ftINIT_iMiceBrain (BaloniLab/iMiceBrain): Heme synthesis
Organism: Mus musculus
12 reactions and 10 genes.

1. 5 Aminolevulinate mitochondrial transport
   5-Amino-4-Oxopentanoate [cytoplasm] <=> 5-Amino-4-Oxopentanoate [mitochondrion]

2. Fe3+ Reduction (Ascorbate)
   L-Ascorbate + 2 Iron (Fe3+) => Proton + Dehydroascorbide + 2 Iron (Fe2+)  (extracellular)
   Genes: Cybrd1

3. Porphobilinogen synthase, EC 4.2.1.24
   2 5-Amino-4-Oxopentanoate => 2 Water + Proton + Porphobilinogen  (cytoplasm)
   Genes: Alad

4. Hydroxymethylbilane synthase, EC 2.5.1.61, 4.3.1.8
   Water + 4 Porphobilinogen => 4 Ammonium + Hydroxymethylbilane  (cytoplasm)
   Genes: Hmbs

5. Uroporphyrinogen-III synthase, EC 4.2.1.75
   Hydroxymethylbilane => Water + Uroporphyrinogen Iii  (cytoplasm)
   Genes: Uros

6. Uroporphyrinogen decarboxylase (uroporphyrinogen III), EC 4.1.1.37
   4 Proton + Uroporphyrinogen Iii => 4 Carbon Dioxide + Coproporphyrinogen Iii  (cytoplasm)
   Genes: Urod

7. Coproporphyrinogen oxidase (O2 required), EC 1.3.3.3
   Oxygen + 2 Proton + Coproporphyrinogen Iii => 2 Water + 2 Carbon Dioxide + Protoporphyrinogen Ix  (cytoplasm)
   Genes: Cpox

8. Protoporphyrinogen IX mitochondrial transport
   Protoporphyrinogen Ix [cytoplasm] <=> Protoporphyrinogen Ix [mitochondrion]

9. Protoporphyrinogen oxidase  mitochondrial, EC 1.3.3.4
   3 Oxygen + 2 Protoporphyrinogen Ix => 6 Water + 2 Protoporphyrin  (mitochondrion)
   Genes: Ppox

10. Ferrochelatase  mitochondrial, EC 4.99.1.1
   Iron (Fe2+) + Protoporphyrin => 2 Proton + Protoheme  (mitochondrion)
   Genes: Fech

11. Protoporphyrinogen oxidase (aerobic)
   3 Oxygen + Protoporphyrinogen Ix => 3 Hydrogen Peroxide + Protoporphyrin  (cytoplasm)
   Genes: Ppox

12. Nadh biliverdin reductase, EC 1.3.1.24
   Proton + Nicotinamide Adenine Dinucleotide - Reduced + Biliverdin => Nicotinamide Adenine Dinucleotide + Bilirubin  (cytoplasm)
   Genes: Blvrb or Blvra

Genes: Fech, Cybrd1, Ppox, Cpox, Hmbs, Alad, Uros, Urod, Blvrb, Blvra